One subsystem of AGORA 1.03 Fusobacterium nucleatum subsp. vincentii 4_1_13, a genome-scale metabolic model of Fusobacterium nucleatum subsp. vincentii 4_1_13: 10 reactions and 6 genes.

1. 3,4-Dihydroxy-2-butanone-4-phosphate synthase, EC 4.1.99.12
   D-ribulose 5-phosphate(2-) -> 3,4-dihydroxy-2-butanone 4-phosphate + Formate + H+  (cytosol)
   Genes: 469606.3.peg.687

2. riboflavin synthase, EC 2.5.1.78, 2.5.1.9
   4-(1-D-Ribitylamino)-5-aminouracil + 3,4-dihydroxy-2-butanone 4-phosphate -> 6,7-Dimethyl-8-(1-D-ribityl)lumazine + 2 H2O + phosphate  (cytosol)
   Genes: 469606.3.peg.683

3. riboflavin synthase, EC 2.5.1.9
   2 6,7-Dimethyl-8-(1-D-ribityl)lumazine -> 4-(1-D-Ribitylamino)-5-aminouracil + Riboflavin  (cytosol)
   Genes: 469606.3.peg.686

4. Riboflavin Kinase, EC 2.7.1.26
   ATP + Riboflavin -> ADP + FMN + H+  (cytosol)
   Genes: 469606.3.peg.1068

5. FMN Adenylyltransferase, EC 2.7.7.2
   ATP + FMN + H+ -> FAD + Diphosphate  (cytosol)
   Genes: 469606.3.peg.1068

6. GTP cyclohydrolase II
   GTP + 3 H2O -> 2,5-Diamino-6-hydroxy-4-(5-phosphoribosylamino)-pyrimidine + Formate + 2 H+ + Diphosphate  (cytosol)
   Genes: 469606.3.peg.687

7. diaminohydroxyphosphoribosylaminopyrimidine deaminase
   2,5-Diamino-6-hydroxy-4-(5-phosphoribosylamino)-pyrimidine + H2O + H+ -> 5-Amino-6-(5-phosphoribosylamino)uracil + Ammonium  (cytosol)
   Genes: 469606.3.peg.684

8. 5-amino-6-(5-phosphoribosylamino)uracil reductase, EC 1.1.1.193
   5-Amino-6-(5-phosphoribosylamino)uracil + H+ + NADPH -> 5-Amino-6-(5-phosphoribitylamino)uracil + NADP+  (cytosol)
   Genes: 469606.3.peg.684

9. pyrimidine phosphatase, EC 3.1.3.-, 3.1.3.104
   5-Amino-6-(5-phosphoribitylamino)uracil + H2O -> 4-(1-D-Ribitylamino)-5-aminouracil + phosphate  (cytosol)

10. GTP diphosphokinase, EC 2.7.6.5
   ATP + GTP -> AMP + Guanosine 3-diphosphate 5-triphosphate + H+  (cytosol)
   Genes: 469606.3.peg.661

Subsystem: Vitamin B2 metabolism